Propanoate metabolism in Citrobacter youngae ATCC 29220
Subsystem of AGORA 1.03 Citrobacter youngae ATCC 29220, a genome-scale metabolic model of Citrobacter youngae ATCC 29220. It holds 10 reactions and 18 genes.

- (S)-propane-1,2-diol → H2O + Propanal in the cytosol. S Propane 1 2 diol dehydratase, encoded by 500640.5.peg.2117 and 500640.5.peg.2118 and 500640.5.peg.2119.
- Succinyl-CoA ⇌ (R)-methylmalonyl-CoA(5-) in the cytosol. Methylmalonyl-CoA mutase, encoded by 500640.5.peg.4318.
- 2-Oxobutanoate + CoA → Formate + Propanoyl-CoA in the cytosol. 2-Oxobutanoate formate lyase (EC 2.3.1, 2.3.1.54), encoded by 500640.5.peg.2843 or 500640.5.peg.3328 or 500640.5.peg.3405 or 500640.5.peg.3797 or 500640.5.peg.3797.
- H2O + Oxaloacetate + Propanoyl-CoA → 2-methylcitrate(3-) + CoA + H+ in the cytosol. 2-Methylcitrate Synthase (EC 2.3.3.5), encoded by 500640.5.peg.2863.
- 2-methylcitrate(3-) → (Z)-but-2-ene-1,2,3-tricarboxylate + H2O in the cytosol. 2-methylcitrate dehydratase (EC 4.2.1.79), encoded by 500640.5.peg.2864.
- (Z)-but-2-ene-1,2,3-tricarboxylate + H2O ⇌ (2S,3R)-3-hydroxybutane-1,2,3-tricarboxylate in the cytosol. 2-Methylisocitrate Dehydratase (EC 4.2.1.99), encoded by 500640.5.peg.1788.
- (2S,3R)-3-hydroxybutane-1,2,3-tricarboxylate ⇌ pyruvate + Succinate in the cytosol. methylisocitrate lyase (EC 4.1.3.30), encoded by 500640.5.peg.2862.
- phosphate + Propanoyl-CoA → CoA + Propanoyl phosphate in the cytosol. Phosphate acetyltransferase (EC 2.3.1.222, 2.3.1.8), encoded by 500640.5.peg.2440.
- ADP + Propanoyl phosphate ⇌ ATP + propionate in the cytosol. Propionate kinase (EC 2.7.2.15), encoded by 500640.5.peg.2134 or 500640.5.peg.2439 or 500640.5.peg.3798 or 500640.5.peg.3798.
- ATP + CoA + propionate → ADP + phosphate + Propanoyl-CoA in the cytosol. Acetate Coenzyme A Ligase (ADP-Forming) (EC 6.2.1.13), encoded by 500640.5.peg.2865 and 500640.5.peg.4442.